Cardiolipin Biosynthesis CL(16:0/18:1(9Z)/18:0/22:5(7Z,10Z,13Z,16Z,19Z)) (SMP0206213)

Organism: Homo sapiens
Category: Metabolite Pathway / Metabolic

Summary:
Cardiolipin (CL) is an important component of the inner mitochondrial membrane where it constitutes about 20% of the total lipid composition. It is essential for the optimal function of numerous enzymes that are involved in mitochondrial energy metabolism (Wikipedia). Cardiolipin biosynthesis occurs mainly in the mitochondria, but there also exists an alternative synthesis route for CDP-diacylglycerol that takes place in the endoplasmic reticulum. This second route may supplement this pathway. All membrane-localized enzymes are coloured dark green in the image. First, dihydroxyacetone phosphate (or glycerone phosphate) from glycolysis is used by the cytosolic enzyme glycerol-3-phosphate dehydrogenase [NAD(+)] to synthesize sn-glycerol 3-phosphate. Second, the mitochondrial outer membrane enzyme glycerol-3-phosphate acyltransferase esterifies an acyl-group to the sn-1 position of sn-glycerol 3-phosphate to form 1-acyl-sn-glycerol 3-phosphate (lysophosphatidic acid or LPA). Third, the enzyme 1-acyl-sn-glycerol-3-phosphate acyltransferase converts LPA into phosphatidic acid (PA or 1,2-diacyl-sn-glycerol 3-phosphate) by esterifying an acyl-group to the sn-2 position of the glycerol backbone. PA is then transferred to the inner mitochondrial membrane to continue cardiolipin synthesis. Fourth, magnesium-dependent phosphatidate cytidylyltransferase catalyzes the conversion of PA into CDP-diacylglycerol. Fifth, CDP-diacylglycerol--glycerol-3-phosphate 3-phosphatidyltransferase synthesizes phosphatidylglycerophosphate (PGP). Sixth, phosphatidylglycerophosphatase and protein-tyrosine phosphatase dephosphorylates PGP to form phosphatidylglycerol (PG). Last, cardiolipin synthase catalyzes the synthesis of cardiolipin by transferring a phosphatidyl group from a second CDP-diacylglycerol to PG. It requires a divalent metal cation cofactor.

Proteins:
Glycerol-3-phosphate dehydrogenase [NAD(+)], cytoplasmic (GPD1, P21695); 1-Acyl-sn-glycerol-3-phosphate acyltransferase epsilon (AGPAT5, Q9NUQ2); Phosphatidate cytidylyltransferase 2 (CDS2, O95674); CDP-diacylglycerol--glycerol-3-phosphate 3-phosphatidyltransferase, mitochondrial (PGS1, Q32NB8); Phosphatidylglycerophosphatase and protein-tyrosine phosphatase 1 (PTPMT1, Q8WUK0); Cardiolipin synthase (CRLS1, Q9UJA2); Glycerol-3-phosphate acyltransferase

Genes in the diagram:
GPAM

Metabolites:
CDP-DG(16:0/18:1(9Z)); CDP-DG(18:0/22:5(7Z,10Z,13Z,16Z,19Z)); Coenzyme A; Cytidine monophosphate; Cytidine triphosphate; Dihydroxyacetone phosphate; Glycerol 3-phosphate; Hydrogen Ion; LysoPA(16:0/0:0); NAD; NADH; Oleoyl-CoA; PA(16:0/18:1(9Z)); PG(16:0/16:0); PGP(16:0/18:1(9Z)); Phosphate; Pyrophosphate; Water

Reactions among these elements:
1. Dihydroxyacetone phosphate + NADH => Glycerol 3-phosphate + NAD; catalysed by Glycerol-3-phosphate dehydrogenase [NAD(+)], cytoplasmic (GPD1)
2. LysoPA(16:0/0:0) + Oleoyl-CoA => PA(16:0/18:1(9Z)) + Coenzyme A; catalysed by 1-Acyl-sn-glycerol-3-phosphate acyltransferase epsilon (AGPAT5)
3. Cytidine triphosphate + PA(16:0/18:1(9Z)) => Pyrophosphate + CDP-DG(16:0/18:1(9Z)); catalysed by Phosphatidate cytidylyltransferase 2 (CDS2)
4. CDP-DG(16:0/18:1(9Z)) + Glycerol 3-phosphate => PGP(16:0/18:1(9Z)) + Cytidine monophosphate; catalysed by CDP-diacylglycerol--glycerol-3-phosphate 3-phosphatidyltransferase, mitochondrial (PGS1)

References:
PMID 16678169, PMID 21173190, PMID 22409430, PMID 18238778, PMID 24549054, PMID 7772607, PMID 14702039, PMID 17974005